One subsystem of 78346.0 (lanl/friendlyNets), a genome-scale metabolic model of Bifidobacterium ruminantium: 14 reactions and 21 genes.
The model file names no subsystems; reactions are grouped by the subsystem or pathway that their identifiers have in BiGG, VMH, KEGG or MetaCyc, so a group may be only a fragment of its pathway.

- H2O + 2 ATP + CO2 + NH3 => Carbamoylphosphate + 2 ADP + Phosphate + 3 H+ in the cytosol. Carbon-dioxide:ammonia ligase (ADP-forming,carbamate-phosphorylating) (EC 6.3.4.16, 6.3.4.16-), encoded by MBM6745792.1.
- O2 + H2O + L-Aspartate => NH3 + H2O2 + Oxaloacetate in the cytosol. L-Aspartic acid:oxygen oxidoreductase (deaminating) (EC 1.4.3.16, 1.4.3.2), encoded by MBM6746564.1.
- 2-Oxoglutarate + L-Aspartate <=> L-Glutamate + Oxaloacetate in the cytosol. L-Aspartate:2-oxoglutarate aminotransferase (EC 2.6.1.1), encoded by MBM6746243.1 or MBM6747529.1 or MBM6746021.1 or MBM6746264.1 or MBM6747529.1.
- 2-Oxoglutarate + L-Alanine <=> Pyruvate + L-Glutamate in the cytosol. L-Alanine:2-oxoglutarate aminotransferase (EC 2.6.1.2), encoded by MBM6746793.1 or MBM6746420.1.
- L-Glutamine + D-fructose-6-phosphate <=> L-Glutamate + D-Glucosamine phosphate in the cytosol. L-glutamine:D-fructose-6-phosphate isomerase (deaminating) (EC 2.6.1.16), encoded by MBM6746053.1.
- ATP + NH3 + L-Glutamate => ADP + Phosphate + L-Glutamine + H+ in the cytosol. L-Glutamate:ammonia ligase (ADP-forming) (EC 6.3.1.2), encoded by MBM6746625.1 or MBM6746407.1.
- H2O + L-Glutamine => NH3 + L-Glutamate in the cytosol. L-Glutamine amidohydrolase (EC 3.5.1.2, 3.5.1.38, 6.3.5.4), encoded by MBM6746470.1 or MBM6745983.1 or MBM6745984.1.
- H2O + NADP + L-Glutamate <=> NADPH + NH3 + 2-Oxoglutarate + H+ in the cytosol. L-Glutamate:NADP+ oxidoreductase (deaminating) (EC 1.4.1.3, 1.4.1.4), encoded by MBM6747605.1 or MBM6745753.1 or MBM6746997.1 or MBM6745752.1.
- NADP + 2 L-Glutamate <=> NADPH + 2-Oxoglutarate + L-Glutamine + H+ in the cytosol. L-Glutamate:NADP+ oxidoreductase (transaminating) (EC 1.4.1.13), encoded by MBM6745752.1 and (MBM6747605.1 or MBM6745753.1).
- L-Argininosuccinate <=> L-Arginine + Fumarate in the cytosol. 2-(Nomega-L-arginino)succinate arginine-lyase (fumarate-forming) (EC 4.3.2.1), encoded by MBM6746713.1.
- NH3 + Fumarate => L-Aspartate in the cytosol. L-Aspartate ammonia-lyase (EC 3.5.1.38, 4.3.1.1), no gene assigned.
- Citrulline + ATP + L-Aspartate => PPi + AMP + 2 H+ + L-Argininosuccinate in the cytosol. L-Citrulline:L-aspartate ligase (AMP-forming) (EC 6.3.4.5), encoded by MBM6746712.1.
- ATP + NH3 + L-Aspartate => PPi + AMP + 2 H+ + L-Asparagine in the cytosol. L-Aspartate:ammonia ligase (AMP-forming) (EC 6.3.1.1, 6.3.5.4), no gene assigned.
- L-Asparagine + H2O => NH3 + L-Aspartate in the cytosol. L-Asparagine amidohydrolase (EC 3.5.1.1, 3.5.1.38), encoded by MBM6746949.1.

Genes: MBM6746564.1, MBM6746793.1, MBM6746420.1, MBM6746713.1, MBM6746053.1, MBM6746625.1, MBM6746407.1, MBM6745792.1, MBM6746470.1, MBM6745983.1, MBM6745984.1, MBM6747605.1, MBM6745753.1, MBM6746997.1, MBM6745752.1, MBM6746243.1, MBM6747529.1, MBM6746021.1, MBM6746264.1, MBM6746712.1, MBM6746949.1

Subsystem: Alanine, aspartate and glutamate metabolism